Sphingoglycolipid metabolism in Saccharomyces cerevisiae S288C
Subsystem of The Consensus Genome-Scale Metabolic Model of Yeast (hongzhonglu/digital_cell_course), a genome-scale metabolic model of Saccharomyces cerevisiae S288C. It holds 90 reactions and 4 genes.

reaction | equation | compartment | EC | gene rule | PMID
r_0747: MIPC synthase | GDP-alpha-D-mannose + inositol-P-ceramide A (C24) → GDP + H+ + mannosylinositol phosphorylceramide A (C24) | Golgi | 2.-.-.-, 2.4.-.- | (CSG2 [YBR036C] and CSH1 [YBR161W]) or (CSG2 [YBR036C] and SUR1 [YPL057C]) | 12954640, 18296751
r_3348: inositolphosphotransferase (PI (1-16:0, 2-16:1) MIPC-A (C24)) | mannosylinositol phosphorylceramide A (C24) [Golgi] + 1-phosphatidyl-1D-myo-inositol (1-16:0, 2-16:1) [Golgi membrane] → inositol phosphomannosylinositol phosphoceramide A (C24) [Golgi] + diglyceride (1-16:0, 2-16:1) [Golgi membrane] | several | 2.-.-.- | IPT1 [YDR072C] | 18296751, 9368028
r_3349: inositolphosphotransferase (PI (1-16:1, 2-16:1) MIPC-A (C24)) | mannosylinositol phosphorylceramide A (C24) [Golgi] + 1-phosphatidyl-1D-myo-inositol (1-16:1, 2-16:1) [Golgi membrane] → inositol phosphomannosylinositol phosphoceramide A (C24) [Golgi] + diglyceride (1-16:1, 2-16:1) [Golgi membrane] | several | 2.-.-.- | IPT1 [YDR072C] | 18296751, 9368028
r_3350: inositolphosphotransferase (PI (1-18:0, 2-16:1) MIPC-A (C24)) | mannosylinositol phosphorylceramide A (C24) [Golgi] + 1-phosphatidyl-1D-myo-inositol (1-18:0, 2-16:1) [Golgi membrane] → inositol phosphomannosylinositol phosphoceramide A (C24) [Golgi] + diglyceride (1-18:0, 2-16:1) [Golgi membrane] | several | 2.-.-.- | IPT1 [YDR072C] | 18296751, 9368028
r_3351: inositolphosphotransferase (PI (1-18:1, 2-16:1) MIPC-A (C24)) | mannosylinositol phosphorylceramide A (C24) [Golgi] + 1-phosphatidyl-1D-myo-inositol (1-18:1, 2-16:1) [Golgi membrane] → inositol phosphomannosylinositol phosphoceramide A (C24) [Golgi] + diglyceride (1-18:1, 2-16:1) [Golgi membrane] | several | 2.-.-.- | IPT1 [YDR072C] | 18296751, 9368028
r_3352: inositolphosphotransferase (PI (1-16:0, 2-18:1) MIPC-A (C24)) | mannosylinositol phosphorylceramide A (C24) [Golgi] + 1-phosphatidyl-1D-myo-inositol (1-16:0, 2-18:1) [Golgi membrane] → inositol phosphomannosylinositol phosphoceramide A (C24) [Golgi] + diglyceride (1-16:0, 2-18:1) [Golgi membrane] | several | 2.-.-.- | IPT1 [YDR072C] | 18296751, 9368028
r_3353: inositolphosphotransferase (PI (1-16:1, 2-18:1) MIPC-A (C24)) | mannosylinositol phosphorylceramide A (C24) [Golgi] + 1-phosphatidyl-1D-myo-inositol (1-16:1, 2-18:1) [Golgi membrane] → inositol phosphomannosylinositol phosphoceramide A (C24) [Golgi] + diglyceride (1-16:1, 2-18:1) [Golgi membrane] | several | 2.-.-.- | IPT1 [YDR072C] | 18296751, 9368028
r_3354: inositolphosphotransferase (PI (1-18:0, 2-18:1) MIPC-A (C24)) | mannosylinositol phosphorylceramide A (C24) [Golgi] + 1-phosphatidyl-1D-myo-inositol (1-18:0, 2-18:1) [Golgi membrane] → inositol phosphomannosylinositol phosphoceramide A (C24) [Golgi] + diglyceride (1-18:0, 2-18:1) [Golgi membrane] | several | 2.-.-.- | IPT1 [YDR072C] | 18296751, 9368028
r_3355: inositolphosphotransferase (PI (1-18:1, 2-18:1) MIPC-A (C24)) | mannosylinositol phosphorylceramide A (C24) [Golgi] + 1-phosphatidyl-1D-myo-inositol (1-18:1, 2-18:1) [Golgi membrane] → inositol phosphomannosylinositol phosphoceramide A (C24) [Golgi] + diglyceride (1-18:1, 2-18:1) [Golgi membrane] | several | 2.-.-.- | IPT1 [YDR072C] | 18296751, 9368028
r_0748: MIPC synthase | GDP-alpha-D-mannose + inositol-P-ceramide A (C26) → GDP + H+ + mannosylinositol phosphorylceramide A (C26) | Golgi | 2.-.-.-, 2.4.-.- | (CSG2 [YBR036C] and CSH1 [YBR161W]) or (CSG2 [YBR036C] and SUR1 [YPL057C]) | 12954640, 18296751
r_3356: inositolphosphotransferase (PI (1-16:0, 2-16:1) MIPC-A (C26)) | mannosylinositol phosphorylceramide A (C26) [Golgi] + 1-phosphatidyl-1D-myo-inositol (1-16:0, 2-16:1) [Golgi membrane] → inositol phosphomannosylinositol phosphoceramide A (C26) [Golgi] + diglyceride (1-16:0, 2-16:1) [Golgi membrane] | several | 2.-.-.- | IPT1 [YDR072C] | 18296751, 9368028
r_3357: inositolphosphotransferase (PI (1-16:1, 2-16:1) MIPC-A (C26)) | mannosylinositol phosphorylceramide A (C26) [Golgi] + 1-phosphatidyl-1D-myo-inositol (1-16:1, 2-16:1) [Golgi membrane] → inositol phosphomannosylinositol phosphoceramide A (C26) [Golgi] + diglyceride (1-16:1, 2-16:1) [Golgi membrane] | several | 2.-.-.- | IPT1 [YDR072C] | 18296751, 9368028
r_3358: inositolphosphotransferase (PI (1-18:0, 2-16:1) MIPC-A (C26)) | mannosylinositol phosphorylceramide A (C26) [Golgi] + 1-phosphatidyl-1D-myo-inositol (1-18:0, 2-16:1) [Golgi membrane] → inositol phosphomannosylinositol phosphoceramide A (C26) [Golgi] + diglyceride (1-18:0, 2-16:1) [Golgi membrane] | several | 2.-.-.- | IPT1 [YDR072C] | 18296751, 9368028
r_3359: inositolphosphotransferase (PI (1-18:1, 2-16:1) MIPC-A (C26)) | mannosylinositol phosphorylceramide A (C26) [Golgi] + 1-phosphatidyl-1D-myo-inositol (1-18:1, 2-16:1) [Golgi membrane] → inositol phosphomannosylinositol phosphoceramide A (C26) [Golgi] + diglyceride (1-18:1, 2-16:1) [Golgi membrane] | several | 2.-.-.- | IPT1 [YDR072C] | 18296751, 9368028
r_3360: inositolphosphotransferase (PI (1-16:0, 2-18:1) MIPC-A (C26)) | mannosylinositol phosphorylceramide A (C26) [Golgi] + 1-phosphatidyl-1D-myo-inositol (1-16:0, 2-18:1) [Golgi membrane] → inositol phosphomannosylinositol phosphoceramide A (C26) [Golgi] + diglyceride (1-16:0, 2-18:1) [Golgi membrane] | several | 2.-.-.- | IPT1 [YDR072C] | 18296751, 9368028
r_3361: inositolphosphotransferase (PI (1-16:1, 2-18:1) MIPC-A (C26)) | mannosylinositol phosphorylceramide A (C26) [Golgi] + 1-phosphatidyl-1D-myo-inositol (1-16:1, 2-18:1) [Golgi membrane] → inositol phosphomannosylinositol phosphoceramide A (C26) [Golgi] + diglyceride (1-16:1, 2-18:1) [Golgi membrane] | several | 2.-.-.- | IPT1 [YDR072C] | 18296751, 9368028
r_3362: inositolphosphotransferase (PI (1-18:0, 2-18:1) MIPC-A (C26)) | mannosylinositol phosphorylceramide A (C26) [Golgi] + 1-phosphatidyl-1D-myo-inositol (1-18:0, 2-18:1) [Golgi membrane] → inositol phosphomannosylinositol phosphoceramide A (C26) [Golgi] + diglyceride (1-18:0, 2-18:1) [Golgi membrane] | several | 2.-.-.- | IPT1 [YDR072C] | 18296751, 9368028
r_3363: inositolphosphotransferase (PI (1-18:1, 2-18:1) MIPC-A (C26)) | mannosylinositol phosphorylceramide A (C26) [Golgi] + 1-phosphatidyl-1D-myo-inositol (1-18:1, 2-18:1) [Golgi membrane] → inositol phosphomannosylinositol phosphoceramide A (C26) [Golgi] + diglyceride (1-18:1, 2-18:1) [Golgi membrane] | several | 2.-.-.- | IPT1 [YDR072C] | 18296751, 9368028
r_0749: MIPC synthase | GDP-alpha-D-mannose + inositol-P-ceramide B' (C24) → GDP + H+ + mannosylinositol phosphorylceramide B' (C24) | Golgi | 2.-.-.-, 2.4.-.- | (CSG2 [YBR036C] and CSH1 [YBR161W]) or (CSG2 [YBR036C] and SUR1 [YPL057C]) | 12954640, 18296751
r_3364: inositolphosphotransferase (PI (1-16:0, 2-16:1) MIPC-B' (C24)) | mannosylinositol phosphorylceramide B' (C24) [Golgi] + 1-phosphatidyl-1D-myo-inositol (1-16:0, 2-16:1) [Golgi membrane] → inositol phosphomannosylinositol phosphoceramide B' (C24) [Golgi] + diglyceride (1-16:0, 2-16:1) [Golgi membrane] | several | 2.-.-.- | IPT1 [YDR072C] | 18296751, 9368028
r_3365: inositolphosphotransferase (PI (1-16:1, 2-16:1) MIPC-B' (C24)) | mannosylinositol phosphorylceramide B' (C24) [Golgi] + 1-phosphatidyl-1D-myo-inositol (1-16:1, 2-16:1) [Golgi membrane] → inositol phosphomannosylinositol phosphoceramide B' (C24) [Golgi] + diglyceride (1-16:1, 2-16:1) [Golgi membrane] | several | 2.-.-.- | IPT1 [YDR072C] | 18296751, 9368028
r_3366: inositolphosphotransferase (PI (1-18:0, 2-16:1) MIPC-B' (C24)) | mannosylinositol phosphorylceramide B' (C24) [Golgi] + 1-phosphatidyl-1D-myo-inositol (1-18:0, 2-16:1) [Golgi membrane] → inositol phosphomannosylinositol phosphoceramide B' (C24) [Golgi] + diglyceride (1-18:0, 2-16:1) [Golgi membrane] | several | 2.-.-.- | IPT1 [YDR072C] | 18296751, 9368028
r_3367: inositolphosphotransferase (PI (1-18:1, 2-16:1) MIPC-B' (C24)) | mannosylinositol phosphorylceramide B' (C24) [Golgi] + 1-phosphatidyl-1D-myo-inositol (1-18:1, 2-16:1) [Golgi membrane] → inositol phosphomannosylinositol phosphoceramide B' (C24) [Golgi] + diglyceride (1-18:1, 2-16:1) [Golgi membrane] | several | 2.-.-.- | IPT1 [YDR072C] | 18296751, 9368028
r_3368: inositolphosphotransferase (PI (1-16:0, 2-18:1) MIPC-B' (C24)) | mannosylinositol phosphorylceramide B' (C24) [Golgi] + 1-phosphatidyl-1D-myo-inositol (1-16:0, 2-18:1) [Golgi membrane] → inositol phosphomannosylinositol phosphoceramide B' (C24) [Golgi] + diglyceride (1-16:0, 2-18:1) [Golgi membrane] | several | 2.-.-.- | IPT1 [YDR072C] | 18296751, 9368028
r_3369: inositolphosphotransferase (PI (1-16:1, 2-18:1) MIPC-B' (C24)) | mannosylinositol phosphorylceramide B' (C24) [Golgi] + 1-phosphatidyl-1D-myo-inositol (1-16:1, 2-18:1) [Golgi membrane] → inositol phosphomannosylinositol phosphoceramide B' (C24) [Golgi] + diglyceride (1-16:1, 2-18:1) [Golgi membrane] | several | 2.-.-.- | IPT1 [YDR072C] | 18296751, 9368028
r_3370: inositolphosphotransferase (PI (1-18:0, 2-18:1) MIPC-B' (C24)) | mannosylinositol phosphorylceramide B' (C24) [Golgi] + 1-phosphatidyl-1D-myo-inositol (1-18:0, 2-18:1) [Golgi membrane] → inositol phosphomannosylinositol phosphoceramide B' (C24) [Golgi] + diglyceride (1-18:0, 2-18:1) [Golgi membrane] | several | 2.-.-.- | IPT1 [YDR072C] | 18296751, 9368028
r_3371: inositolphosphotransferase (PI (1-18:1, 2-18:1) MIPC-B' (C24)) | mannosylinositol phosphorylceramide B' (C24) [Golgi] + 1-phosphatidyl-1D-myo-inositol (1-18:1, 2-18:1) [Golgi membrane] → inositol phosphomannosylinositol phosphoceramide B' (C24) [Golgi] + diglyceride (1-18:1, 2-18:1) [Golgi membrane] | several | 2.-.-.- | IPT1 [YDR072C] | 18296751, 9368028
r_0750: MIPC synthase | GDP-alpha-D-mannose + inositol-P-ceramide B' (C26) → GDP + H+ + mannosylinositol phosphorylceramide B' (C26) | Golgi | 2.-.-.-, 2.4.-.- | (CSG2 [YBR036C] and CSH1 [YBR161W]) or (CSG2 [YBR036C] and SUR1 [YPL057C]) | 12954640, 18296751
r_3372: inositolphosphotransferase (PI (1-16:0, 2-16:1) MIPC-B' (C26)) | mannosylinositol phosphorylceramide B' (C26) [Golgi] + 1-phosphatidyl-1D-myo-inositol (1-16:0, 2-16:1) [Golgi membrane] → inositol phosphomannosylinositol phosphoceramide B' (C26) [Golgi] + diglyceride (1-16:0, 2-16:1) [Golgi membrane] | several | 2.-.-.- | IPT1 [YDR072C] | 18296751, 9368028
r_3373: inositolphosphotransferase (PI (1-16:1, 2-16:1) MIPC-B' (C26)) | mannosylinositol phosphorylceramide B' (C26) [Golgi] + 1-phosphatidyl-1D-myo-inositol (1-16:1, 2-16:1) [Golgi membrane] → inositol phosphomannosylinositol phosphoceramide B' (C26) [Golgi] + diglyceride (1-16:1, 2-16:1) [Golgi membrane] | several | 2.-.-.- | IPT1 [YDR072C] | 18296751, 9368028
r_3374: inositolphosphotransferase (PI (1-18:0, 2-16:1) MIPC-B' (C26)) | mannosylinositol phosphorylceramide B' (C26) [Golgi] + 1-phosphatidyl-1D-myo-inositol (1-18:0, 2-16:1) [Golgi membrane] → inositol phosphomannosylinositol phosphoceramide B' (C26) [Golgi] + diglyceride (1-18:0, 2-16:1) [Golgi membrane] | several | 2.-.-.- | IPT1 [YDR072C] | 18296751, 9368028
r_3375: inositolphosphotransferase (PI (1-18:1, 2-16:1) MIPC-B' (C26)) | mannosylinositol phosphorylceramide B' (C26) [Golgi] + 1-phosphatidyl-1D-myo-inositol (1-18:1, 2-16:1) [Golgi membrane] → inositol phosphomannosylinositol phosphoceramide B' (C26) [Golgi] + diglyceride (1-18:1, 2-16:1) [Golgi membrane] | several | 2.-.-.- | IPT1 [YDR072C] | 18296751, 9368028
r_3376: inositolphosphotransferase (PI (1-16:0, 2-18:1) MIPC-B' (C26)) | mannosylinositol phosphorylceramide B' (C26) [Golgi] + 1-phosphatidyl-1D-myo-inositol (1-16:0, 2-18:1) [Golgi membrane] → inositol phosphomannosylinositol phosphoceramide B' (C26) [Golgi] + diglyceride (1-16:0, 2-18:1) [Golgi membrane] | several | 2.-.-.- | IPT1 [YDR072C] | 18296751, 9368028
r_3377: inositolphosphotransferase (PI (1-16:1, 2-18:1) MIPC-B' (C26)) | mannosylinositol phosphorylceramide B' (C26) [Golgi] + 1-phosphatidyl-1D-myo-inositol (1-16:1, 2-18:1) [Golgi membrane] → inositol phosphomannosylinositol phosphoceramide B' (C26) [Golgi] + diglyceride (1-16:1, 2-18:1) [Golgi membrane] | several | 2.-.-.- | IPT1 [YDR072C] | 18296751, 9368028
r_3378: inositolphosphotransferase (PI (1-18:0, 2-18:1) MIPC-B' (C26)) | mannosylinositol phosphorylceramide B' (C26) [Golgi] + 1-phosphatidyl-1D-myo-inositol (1-18:0, 2-18:1) [Golgi membrane] → inositol phosphomannosylinositol phosphoceramide B' (C26) [Golgi] + diglyceride (1-18:0, 2-18:1) [Golgi membrane] | several | 2.-.-.- | IPT1 [YDR072C] | 18296751, 9368028
r_3379: inositolphosphotransferase (PI (1-18:1, 2-18:1) MIPC-B' (C26)) | mannosylinositol phosphorylceramide B' (C26) [Golgi] + 1-phosphatidyl-1D-myo-inositol (1-18:1, 2-18:1) [Golgi membrane] → inositol phosphomannosylinositol phosphoceramide B' (C26) [Golgi] + diglyceride (1-18:1, 2-18:1) [Golgi membrane] | several | 2.-.-.- | IPT1 [YDR072C] | 18296751, 9368028
r_0751: MIPC synthase | GDP-alpha-D-mannose + inositol-P-ceramide B (C24) → GDP + H+ + mannosylinositol phosphorylceramide B (C24) | Golgi | 2.-.-.-, 2.4.-.- | (CSG2 [YBR036C] and CSH1 [YBR161W]) or (CSG2 [YBR036C] and SUR1 [YPL057C]) | 12954640, 18296751
r_3380: inositolphosphotransferase (PI (1-16:0, 2-16:1) MIPC-B (C24)) | mannosylinositol phosphorylceramide B (C24) [Golgi] + 1-phosphatidyl-1D-myo-inositol (1-16:0, 2-16:1) [Golgi membrane] → inositol phosphomannosylinositol phosphoceramide B (C24) [Golgi] + diglyceride (1-16:0, 2-16:1) [Golgi membrane] | several | 2.-.-.- | IPT1 [YDR072C] | 18296751, 9368028
r_3381: inositolphosphotransferase (PI (1-16:1, 2-16:1) MIPC-B (C24)) | mannosylinositol phosphorylceramide B (C24) [Golgi] + 1-phosphatidyl-1D-myo-inositol (1-16:1, 2-16:1) [Golgi membrane] → inositol phosphomannosylinositol phosphoceramide B (C24) [Golgi] + diglyceride (1-16:1, 2-16:1) [Golgi membrane] | several | 2.-.-.- | IPT1 [YDR072C] | 18296751, 9368028
r_3382: inositolphosphotransferase (PI (1-18:0, 2-16:1) MIPC-B (C24)) | mannosylinositol phosphorylceramide B (C24) [Golgi] + 1-phosphatidyl-1D-myo-inositol (1-18:0, 2-16:1) [Golgi membrane] → inositol phosphomannosylinositol phosphoceramide B (C24) [Golgi] + diglyceride (1-18:0, 2-16:1) [Golgi membrane] | several | 2.-.-.- | IPT1 [YDR072C] | 18296751, 9368028
r_3383: inositolphosphotransferase (PI (1-18:1, 2-16:1) MIPC-B (C24)) | mannosylinositol phosphorylceramide B (C24) [Golgi] + 1-phosphatidyl-1D-myo-inositol (1-18:1, 2-16:1) [Golgi membrane] → inositol phosphomannosylinositol phosphoceramide B (C24) [Golgi] + diglyceride (1-18:1, 2-16:1) [Golgi membrane] | several | 2.-.-.- | IPT1 [YDR072C] | 18296751, 9368028
r_3384: inositolphosphotransferase (PI (1-16:0, 2-18:1) MIPC-B (C24)) | mannosylinositol phosphorylceramide B (C24) [Golgi] + 1-phosphatidyl-1D-myo-inositol (1-16:0, 2-18:1) [Golgi membrane] → inositol phosphomannosylinositol phosphoceramide B (C24) [Golgi] + diglyceride (1-16:0, 2-18:1) [Golgi membrane] | several | 2.-.-.- | IPT1 [YDR072C] | 18296751, 9368028
r_3385: inositolphosphotransferase (PI (1-16:1, 2-18:1) MIPC-B (C24)) | mannosylinositol phosphorylceramide B (C24) [Golgi] + 1-phosphatidyl-1D-myo-inositol (1-16:1, 2-18:1) [Golgi membrane] → inositol phosphomannosylinositol phosphoceramide B (C24) [Golgi] + diglyceride (1-16:1, 2-18:1) [Golgi membrane] | several | 2.-.-.- | IPT1 [YDR072C] | 18296751, 9368028
r_3386: inositolphosphotransferase (PI (1-18:0, 2-18:1) MIPC-B (C24)) | mannosylinositol phosphorylceramide B (C24) [Golgi] + 1-phosphatidyl-1D-myo-inositol (1-18:0, 2-18:1) [Golgi membrane] → inositol phosphomannosylinositol phosphoceramide B (C24) [Golgi] + diglyceride (1-18:0, 2-18:1) [Golgi membrane] | several | 2.-.-.- | IPT1 [YDR072C] | 18296751, 9368028
r_3387: inositolphosphotransferase (PI (1-18:1, 2-18:1) MIPC-B (C24)) | mannosylinositol phosphorylceramide B (C24) [Golgi] + 1-phosphatidyl-1D-myo-inositol (1-18:1, 2-18:1) [Golgi membrane] → inositol phosphomannosylinositol phosphoceramide B (C24) [Golgi] + diglyceride (1-18:1, 2-18:1) [Golgi membrane] | several | 2.-.-.- | IPT1 [YDR072C] | 18296751, 9368028
r_0752: MIPC synthase | GDP-alpha-D-mannose + inositol-P-ceramide B (C26) → GDP + H+ + mannosylinositol phosphorylceramide B (C26) | Golgi | 2.-.-.-, 2.4.-.- | (CSG2 [YBR036C] and CSH1 [YBR161W]) or (CSG2 [YBR036C] and SUR1 [YPL057C]) | 12954640, 18296751
r_3388: inositolphosphotransferase (PI (1-16:0, 2-16:1) MIPC-B (C26)) | mannosylinositol phosphorylceramide B (C26) [Golgi] + 1-phosphatidyl-1D-myo-inositol (1-16:0, 2-16:1) [Golgi membrane] → inositol phosphomannosylinositol phosphoceramide B (C26) [Golgi] + diglyceride (1-16:0, 2-16:1) [Golgi membrane] | several | 2.-.-.- | IPT1 [YDR072C] | 18296751, 9368028
r_3389: inositolphosphotransferase (PI (1-16:1, 2-16:1) MIPC-B (C26)) | mannosylinositol phosphorylceramide B (C26) [Golgi] + 1-phosphatidyl-1D-myo-inositol (1-16:1, 2-16:1) [Golgi membrane] → inositol phosphomannosylinositol phosphoceramide B (C26) [Golgi] + diglyceride (1-16:1, 2-16:1) [Golgi membrane] | several | 2.-.-.- | IPT1 [YDR072C] | 18296751, 9368028
r_3390: inositolphosphotransferase (PI (1-18:0, 2-16:1) MIPC-B (C26)) | mannosylinositol phosphorylceramide B (C26) [Golgi] + 1-phosphatidyl-1D-myo-inositol (1-18:0, 2-16:1) [Golgi membrane] → inositol phosphomannosylinositol phosphoceramide B (C26) [Golgi] + diglyceride (1-18:0, 2-16:1) [Golgi membrane] | several | 2.-.-.- | IPT1 [YDR072C] | 18296751, 9368028
r_3391: inositolphosphotransferase (PI (1-18:1, 2-16:1) MIPC-B (C26)) | mannosylinositol phosphorylceramide B (C26) [Golgi] + 1-phosphatidyl-1D-myo-inositol (1-18:1, 2-16:1) [Golgi membrane] → inositol phosphomannosylinositol phosphoceramide B (C26) [Golgi] + diglyceride (1-18:1, 2-16:1) [Golgi membrane] | several | 2.-.-.- | IPT1 [YDR072C] | 18296751, 9368028
r_3392: inositolphosphotransferase (PI (1-16:0, 2-18:1) MIPC-B (C26)) | mannosylinositol phosphorylceramide B (C26) [Golgi] + 1-phosphatidyl-1D-myo-inositol (1-16:0, 2-18:1) [Golgi membrane] → inositol phosphomannosylinositol phosphoceramide B (C26) [Golgi] + diglyceride (1-16:0, 2-18:1) [Golgi membrane] | several | 2.-.-.- | IPT1 [YDR072C] | 18296751, 9368028
r_3393: inositolphosphotransferase (PI (1-16:1, 2-18:1) MIPC-B (C26)) | mannosylinositol phosphorylceramide B (C26) [Golgi] + 1-phosphatidyl-1D-myo-inositol (1-16:1, 2-18:1) [Golgi membrane] → inositol phosphomannosylinositol phosphoceramide B (C26) [Golgi] + diglyceride (1-16:1, 2-18:1) [Golgi membrane] | several | 2.-.-.- | IPT1 [YDR072C] | 18296751, 9368028
r_3394: inositolphosphotransferase (PI (1-18:0, 2-18:1) MIPC-B (C26)) | mannosylinositol phosphorylceramide B (C26) [Golgi] + 1-phosphatidyl-1D-myo-inositol (1-18:0, 2-18:1) [Golgi membrane] → inositol phosphomannosylinositol phosphoceramide B (C26) [Golgi] + diglyceride (1-18:0, 2-18:1) [Golgi membrane] | several | 2.-.-.- | IPT1 [YDR072C] | 18296751, 9368028
r_3395: inositolphosphotransferase (PI (1-18:1, 2-18:1) MIPC-B (C26)) | mannosylinositol phosphorylceramide B (C26) [Golgi] + 1-phosphatidyl-1D-myo-inositol (1-18:1, 2-18:1) [Golgi membrane] → inositol phosphomannosylinositol phosphoceramide B (C26) [Golgi] + diglyceride (1-18:1, 2-18:1) [Golgi membrane] | several | 2.-.-.- | IPT1 [YDR072C] | 18296751, 9368028
r_0753: MIPC synthase | GDP-alpha-D-mannose + inositol-P-ceramide C (C24) → GDP + H+ + mannosylinositol phosphorylceramide C (C24) | Golgi | 2.-.-.-, 2.4.-.- | (CSG2 [YBR036C] and CSH1 [YBR161W]) or (CSG2 [YBR036C] and SUR1 [YPL057C]) | 12954640, 18296751
r_3396: inositolphosphotransferase (PI (1-16:0, 2-16:1) MIPC-C (C24)) | mannosylinositol phosphorylceramide C (C24) [Golgi] + 1-phosphatidyl-1D-myo-inositol (1-16:0, 2-16:1) [Golgi membrane] → inositol phosphomannosylinositol phosphoceramide C (C24) [Golgi] + diglyceride (1-16:0, 2-16:1) [Golgi membrane] | several | 2.-.-.- | IPT1 [YDR072C] | 18296751, 9368028
r_3397: inositolphosphotransferase (PI (1-16:1, 2-16:1) MIPC-C (C24)) | mannosylinositol phosphorylceramide C (C24) [Golgi] + 1-phosphatidyl-1D-myo-inositol (1-16:1, 2-16:1) [Golgi membrane] → inositol phosphomannosylinositol phosphoceramide C (C24) [Golgi] + diglyceride (1-16:1, 2-16:1) [Golgi membrane] | several | 2.-.-.- | IPT1 [YDR072C] | 18296751, 9368028
r_3398: inositolphosphotransferase (PI (1-18:0, 2-16:1) MIPC-C (C24)) | mannosylinositol phosphorylceramide C (C24) [Golgi] + 1-phosphatidyl-1D-myo-inositol (1-18:0, 2-16:1) [Golgi membrane] → inositol phosphomannosylinositol phosphoceramide C (C24) [Golgi] + diglyceride (1-18:0, 2-16:1) [Golgi membrane] | several | 2.-.-.- | IPT1 [YDR072C] | 18296751, 9368028
r_3399: inositolphosphotransferase (PI (1-18:1, 2-16:1) MIPC-C (C24)) | mannosylinositol phosphorylceramide C (C24) [Golgi] + 1-phosphatidyl-1D-myo-inositol (1-18:1, 2-16:1) [Golgi membrane] → inositol phosphomannosylinositol phosphoceramide C (C24) [Golgi] + diglyceride (1-18:1, 2-16:1) [Golgi membrane] | several | 2.-.-.- | IPT1 [YDR072C] | 18296751, 9368028
r_3400: inositolphosphotransferase (PI (1-16:0, 2-18:1) MIPC-C (C24)) | mannosylinositol phosphorylceramide C (C24) [Golgi] + 1-phosphatidyl-1D-myo-inositol (1-16:0, 2-18:1) [Golgi membrane] → inositol phosphomannosylinositol phosphoceramide C (C24) [Golgi] + diglyceride (1-16:0, 2-18:1) [Golgi membrane] | several | 2.-.-.- | IPT1 [YDR072C] | 18296751, 9368028
r_3401: inositolphosphotransferase (PI (1-16:1, 2-18:1) MIPC-C (C24)) | mannosylinositol phosphorylceramide C (C24) [Golgi] + 1-phosphatidyl-1D-myo-inositol (1-16:1, 2-18:1) [Golgi membrane] → inositol phosphomannosylinositol phosphoceramide C (C24) [Golgi] + diglyceride (1-16:1, 2-18:1) [Golgi membrane] | several | 2.-.-.- | IPT1 [YDR072C] | 18296751, 9368028
r_3402: inositolphosphotransferase (PI (1-18:0, 2-18:1) MIPC-C (C24)) | mannosylinositol phosphorylceramide C (C24) [Golgi] + 1-phosphatidyl-1D-myo-inositol (1-18:0, 2-18:1) [Golgi membrane] → inositol phosphomannosylinositol phosphoceramide C (C24) [Golgi] + diglyceride (1-18:0, 2-18:1) [Golgi membrane] | several | 2.-.-.- | IPT1 [YDR072C] | 18296751, 9368028
r_3403: inositolphosphotransferase (PI (1-18:1, 2-18:1) MIPC-C (C24)) | mannosylinositol phosphorylceramide C (C24) [Golgi] + 1-phosphatidyl-1D-myo-inositol (1-18:1, 2-18:1) [Golgi membrane] → inositol phosphomannosylinositol phosphoceramide C (C24) [Golgi] + diglyceride (1-18:1, 2-18:1) [Golgi membrane] | several | 2.-.-.- | IPT1 [YDR072C] | 18296751, 9368028
r_0754: MIPC synthase | GDP-alpha-D-mannose + inositol-P-ceramide C (C26) → GDP + H+ + mannosylinositol phosphorylceramide C (C26) | Golgi | 2.-.-.-, 2.4.-.- | (CSG2 [YBR036C] and CSH1 [YBR161W]) or (CSG2 [YBR036C] and SUR1 [YPL057C]) | 12954640, 18296751
r_3404: inositolphosphotransferase (PI (1-16:0, 2-16:1) MIPC-C (C26)) | mannosylinositol phosphorylceramide C (C26) [Golgi] + 1-phosphatidyl-1D-myo-inositol (1-16:0, 2-16:1) [Golgi membrane] → inositol phosphomannosylinositol phosphoceramide C (C26) [Golgi] + diglyceride (1-16:0, 2-16:1) [Golgi membrane] | several | 2.-.-.- | IPT1 [YDR072C] | 18296751, 9368028
r_3405: inositolphosphotransferase (PI (1-16:1, 2-16:1) MIPC-C (C26)) | mannosylinositol phosphorylceramide C (C26) [Golgi] + 1-phosphatidyl-1D-myo-inositol (1-16:1, 2-16:1) [Golgi membrane] → inositol phosphomannosylinositol phosphoceramide C (C26) [Golgi] + diglyceride (1-16:1, 2-16:1) [Golgi membrane] | several | 2.-.-.- | IPT1 [YDR072C] | 18296751, 9368028
r_3406: inositolphosphotransferase (PI (1-18:0, 2-16:1) MIPC-C (C26)) | mannosylinositol phosphorylceramide C (C26) [Golgi] + 1-phosphatidyl-1D-myo-inositol (1-18:0, 2-16:1) [Golgi membrane] → inositol phosphomannosylinositol phosphoceramide C (C26) [Golgi] + diglyceride (1-18:0, 2-16:1) [Golgi membrane] | several | 2.-.-.- | IPT1 [YDR072C] | 18296751, 9368028
r_3407: inositolphosphotransferase (PI (1-18:1, 2-16:1) MIPC-C (C26)) | mannosylinositol phosphorylceramide C (C26) [Golgi] + 1-phosphatidyl-1D-myo-inositol (1-18:1, 2-16:1) [Golgi membrane] → inositol phosphomannosylinositol phosphoceramide C (C26) [Golgi] + diglyceride (1-18:1, 2-16:1) [Golgi membrane] | several | 2.-.-.- | IPT1 [YDR072C] | 18296751, 9368028
r_3408: inositolphosphotransferase (PI (1-16:0, 2-18:1) MIPC-C (C26)) | mannosylinositol phosphorylceramide C (C26) [Golgi] + 1-phosphatidyl-1D-myo-inositol (1-16:0, 2-18:1) [Golgi membrane] → inositol phosphomannosylinositol phosphoceramide C (C26) [Golgi] + diglyceride (1-16:0, 2-18:1) [Golgi membrane] | several | 2.-.-.- | IPT1 [YDR072C] | 18296751, 9368028
r_3409: inositolphosphotransferase (PI (1-16:1, 2-18:1) MIPC-C (C26)) | mannosylinositol phosphorylceramide C (C26) [Golgi] + 1-phosphatidyl-1D-myo-inositol (1-16:1, 2-18:1) [Golgi membrane] → inositol phosphomannosylinositol phosphoceramide C (C26) [Golgi] + diglyceride (1-16:1, 2-18:1) [Golgi membrane] | several | 2.-.-.- | IPT1 [YDR072C] | 18296751, 9368028
r_3410: inositolphosphotransferase (PI (1-18:0, 2-18:1) MIPC-C (C26)) | mannosylinositol phosphorylceramide C (C26) [Golgi] + 1-phosphatidyl-1D-myo-inositol (1-18:0, 2-18:1) [Golgi membrane] → inositol phosphomannosylinositol phosphoceramide C (C26) [Golgi] + diglyceride (1-18:0, 2-18:1) [Golgi membrane] | several | 2.-.-.- | IPT1 [YDR072C] | 18296751, 9368028
r_3411: inositolphosphotransferase (PI (1-18:1, 2-18:1) MIPC-C (C26)) | mannosylinositol phosphorylceramide C (C26) [Golgi] + 1-phosphatidyl-1D-myo-inositol (1-18:1, 2-18:1) [Golgi membrane] → inositol phosphomannosylinositol phosphoceramide C (C26) [Golgi] + diglyceride (1-18:1, 2-18:1) [Golgi membrane] | several | 2.-.-.- | IPT1 [YDR072C] | 18296751, 9368028
r_0755: MIPC synthase | GDP-alpha-D-mannose + inositol-P-ceramide D (C24) → GDP + H+ + mannosylinositol phosphorylceramide D (C24) | Golgi | 2.-.-.-, 2.4.-.- | (CSG2 [YBR036C] and CSH1 [YBR161W]) or (CSG2 [YBR036C] and SUR1 [YPL057C]) | 12954640, 18296751
r_3412: inositolphosphotransferase (PI (1-16:0, 2-16:1) MIPC-D (C24)) | mannosylinositol phosphorylceramide D (C24) [Golgi] + 1-phosphatidyl-1D-myo-inositol (1-16:0, 2-16:1) [Golgi membrane] → inositol phosphomannosylinositol phosphoceramide D (C24) [Golgi] + diglyceride (1-16:0, 2-16:1) [Golgi membrane] | several | 2.-.-.- | IPT1 [YDR072C] | 18296751, 9368028
r_3413: inositolphosphotransferase (PI (1-16:1, 2-16:1) MIPC-D (C24)) | mannosylinositol phosphorylceramide D (C24) [Golgi] + 1-phosphatidyl-1D-myo-inositol (1-16:1, 2-16:1) [Golgi membrane] → inositol phosphomannosylinositol phosphoceramide D (C24) [Golgi] + diglyceride (1-16:1, 2-16:1) [Golgi membrane] | several | 2.-.-.- | IPT1 [YDR072C] | 18296751, 9368028
r_3414: inositolphosphotransferase (PI (1-18:0, 2-16:1) MIPC-D (C24)) | mannosylinositol phosphorylceramide D (C24) [Golgi] + 1-phosphatidyl-1D-myo-inositol (1-18:0, 2-16:1) [Golgi membrane] → inositol phosphomannosylinositol phosphoceramide D (C24) [Golgi] + diglyceride (1-18:0, 2-16:1) [Golgi membrane] | several | 2.-.-.- | IPT1 [YDR072C] | 18296751, 9368028
r_3415: inositolphosphotransferase (PI (1-18:1, 2-16:1) MIPC-D (C24)) | mannosylinositol phosphorylceramide D (C24) [Golgi] + 1-phosphatidyl-1D-myo-inositol (1-18:1, 2-16:1) [Golgi membrane] → inositol phosphomannosylinositol phosphoceramide D (C24) [Golgi] + diglyceride (1-18:1, 2-16:1) [Golgi membrane] | several | 2.-.-.- | IPT1 [YDR072C] | 18296751, 9368028
r_3416: inositolphosphotransferase (PI (1-16:0, 2-18:1) MIPC-D (C24)) | mannosylinositol phosphorylceramide D (C24) [Golgi] + 1-phosphatidyl-1D-myo-inositol (1-16:0, 2-18:1) [Golgi membrane] → inositol phosphomannosylinositol phosphoceramide D (C24) [Golgi] + diglyceride (1-16:0, 2-18:1) [Golgi membrane] | several | 2.-.-.- | IPT1 [YDR072C] | 18296751, 9368028
r_3417: inositolphosphotransferase (PI (1-16:1, 2-18:1) MIPC-D (C24)) | mannosylinositol phosphorylceramide D (C24) [Golgi] + 1-phosphatidyl-1D-myo-inositol (1-16:1, 2-18:1) [Golgi membrane] → inositol phosphomannosylinositol phosphoceramide D (C24) [Golgi] + diglyceride (1-16:1, 2-18:1) [Golgi membrane] | several | 2.-.-.- | IPT1 [YDR072C] | 18296751, 9368028
r_3418: inositolphosphotransferase (PI (1-18:0, 2-18:1) MIPC-D (C24)) | mannosylinositol phosphorylceramide D (C24) [Golgi] + 1-phosphatidyl-1D-myo-inositol (1-18:0, 2-18:1) [Golgi membrane] → inositol phosphomannosylinositol phosphoceramide D (C24) [Golgi] + diglyceride (1-18:0, 2-18:1) [Golgi membrane] | several | 2.-.-.- | IPT1 [YDR072C] | 18296751, 9368028
r_3419: inositolphosphotransferase (PI (1-18:1, 2-18:1) MIPC-D (C24)) | mannosylinositol phosphorylceramide D (C24) [Golgi] + 1-phosphatidyl-1D-myo-inositol (1-18:1, 2-18:1) [Golgi membrane] → inositol phosphomannosylinositol phosphoceramide D (C24) [Golgi] + diglyceride (1-18:1, 2-18:1) [Golgi membrane] | several | 2.-.-.- | IPT1 [YDR072C] | 18296751, 9368028
r_0756: MIPC synthase | GDP-alpha-D-mannose + inositol-P-ceramide D (C26) → GDP + H+ + mannosylinositol phosphorylceramide D (C26) | Golgi | 2.-.-.-, 2.4.-.- | (CSG2 [YBR036C] and CSH1 [YBR161W]) or (CSG2 [YBR036C] and SUR1 [YPL057C]) | 12954640, 18296751
r_3420: inositolphosphotransferase (PI (1-16:0, 2-16:1) MIPC-D (C26)) | mannosylinositol phosphorylceramide D (C26) [Golgi] + 1-phosphatidyl-1D-myo-inositol (1-16:0, 2-16:1) [Golgi membrane] → inositol phosphomannosylinositol phosphoceramide D (C26) [Golgi] + diglyceride (1-16:0, 2-16:1) [Golgi membrane] | several | 2.-.-.- | IPT1 [YDR072C] | 18296751, 9368028
r_3421: inositolphosphotransferase (PI (1-16:1, 2-16:1) MIPC-D (C26)) | mannosylinositol phosphorylceramide D (C26) [Golgi] + 1-phosphatidyl-1D-myo-inositol (1-16:1, 2-16:1) [Golgi membrane] → inositol phosphomannosylinositol phosphoceramide D (C26) [Golgi] + diglyceride (1-16:1, 2-16:1) [Golgi membrane] | several | 2.-.-.- | IPT1 [YDR072C] | 18296751, 9368028
r_3422: inositolphosphotransferase (PI (1-18:0, 2-16:1) MIPC-D (C26)) | mannosylinositol phosphorylceramide D (C26) [Golgi] + 1-phosphatidyl-1D-myo-inositol (1-18:0, 2-16:1) [Golgi membrane] → inositol phosphomannosylinositol phosphoceramide D (C26) [Golgi] + diglyceride (1-18:0, 2-16:1) [Golgi membrane] | several | 2.-.-.- | IPT1 [YDR072C] | 18296751, 9368028
r_3423: inositolphosphotransferase (PI (1-18:1, 2-16:1) MIPC-D (C26)) | mannosylinositol phosphorylceramide D (C26) [Golgi] + 1-phosphatidyl-1D-myo-inositol (1-18:1, 2-16:1) [Golgi membrane] → inositol phosphomannosylinositol phosphoceramide D (C26) [Golgi] + diglyceride (1-18:1, 2-16:1) [Golgi membrane] | several | 2.-.-.- | IPT1 [YDR072C] | 18296751, 9368028
r_3424: inositolphosphotransferase (PI (1-16:0, 2-18:1) MIPC-D (C26)) | mannosylinositol phosphorylceramide D (C26) [Golgi] + 1-phosphatidyl-1D-myo-inositol (1-16:0, 2-18:1) [Golgi membrane] → inositol phosphomannosylinositol phosphoceramide D (C26) [Golgi] + diglyceride (1-16:0, 2-18:1) [Golgi membrane] | several | 2.-.-.- | IPT1 [YDR072C] | 18296751, 9368028
r_3425: inositolphosphotransferase (PI (1-16:1, 2-18:1) MIPC-D (C26)) | mannosylinositol phosphorylceramide D (C26) [Golgi] + 1-phosphatidyl-1D-myo-inositol (1-16:1, 2-18:1) [Golgi membrane] → inositol phosphomannosylinositol phosphoceramide D (C26) [Golgi] + diglyceride (1-16:1, 2-18:1) [Golgi membrane] | several | 2.-.-.- | IPT1 [YDR072C] | 18296751, 9368028
r_3426: inositolphosphotransferase (PI (1-18:0, 2-18:1) MIPC-D (C26)) | mannosylinositol phosphorylceramide D (C26) [Golgi] + 1-phosphatidyl-1D-myo-inositol (1-18:0, 2-18:1) [Golgi membrane] → inositol phosphomannosylinositol phosphoceramide D (C26) [Golgi] + diglyceride (1-18:0, 2-18:1) [Golgi membrane] | several | 2.-.-.- | IPT1 [YDR072C] | 18296751, 9368028
r_3427: inositolphosphotransferase (PI (1-18:1, 2-18:1) MIPC-D (C26)) | mannosylinositol phosphorylceramide D (C26) [Golgi] + 1-phosphatidyl-1D-myo-inositol (1-18:1, 2-18:1) [Golgi membrane] → inositol phosphomannosylinositol phosphoceramide D (C26) [Golgi] + diglyceride (1-18:1, 2-18:1) [Golgi membrane] | several | 2.-.-.- | IPT1 [YDR072C] | 18296751, 9368028

Genes: CSG2, CSH1, SUR1, IPT1